BPE_RA6 (Devlin-Moyer/macaw): Glucosinolate biosynthesis
Organism: an organism or community that the file does not name
7 reactions and 2 genes.

1. L-methionine:2-oxo-acid aminotransferase, EC 2.6.1.88
   L-Methionine + 2-Oxo acid <=> L-Amino acid + 4-Methylthio-2-oxobutanoic acid  (system)
   Genes: BP3870

2. 2-(2'-methylthio)ethylmalate hydroxymutase, EC 4.2.1.170
   2-(2'-Methylthio)ethylmalic acid <=> 3-(2'-Methylthio)ethylmalic acid  (system)
   Genes: BP1481

3. 2-(3'-methylthio)propylmalate hydroxymutase, EC 4.2.1.170
   2-(3'-Methylthio)propylmalic acid => 3-(3'-Methylthio)propylmalic acid  (system)
   Genes: BP1481

4. 2-(3'-methylthio)butylmalate hydroxymutase, EC 4.2.1.170
   2-(4'-Methylthio)butylmalic acid => 3-(4'-Methylthio)butylmalic acid  (system)
   Genes: BP1481

5. 2-(3'-methylthio)pentylmalate hydroxymutase, EC 4.2.1.170
   2-(5'-Methylthio)pentylmalic acid => 3-(5'-Methylthio)pentylmalic acid  (system)
   Genes: BP1481

6. 2-(3'-methylthio)hexylmalate hydroxymutase, EC 4.2.1.170
   2-(6'-Methylthio)hexylmalic acid => 3-(6'-Methylthio)hexylmalic acid  (system)
   Genes: BP1481

7. 2-(3'-methylthio)heptylmalate hydroxymutase, EC 4.2.1.170
   2-(7'-Methylthio)heptylmalic acid => 3-(7'-Methylthio)heptylmalic acid  (system)
   Genes: BP1481